One subsystem of Automatically generated from KEGG database (eljungqvist/eciGEL), a genome-scale metabolic model of an organism or community that the file does not name: 65 reactions and 22 genes.

reaction | equation | compartment | EC | gene rule | PMID
O-Succinyl-L-homoserine succinate-lyase (deaminating; 2-oxobutanoate-forming) | H2O + O-Succinyl-L-homoserine + 1.32828 prot_AKU25851.1 => Ammonia + Succinate + 2 H+ + 2-Oxobutanoate | cytosol | 2.5.1.48 | IB49_04570 | -
2-aminobutanoate:2-oxoglutarate aminotransferase (reversible) | L-Glutamate + 2-Oxobutanoate + 0.000354071 prot_AKU25964.1 => 2-Oxoglutarate + (S)-2-Aminobutanoate | cytosol | 2.6.1.42 | IB49_05190 | -
L-cysteine:2-oxoglutarate aminotransferase | 2-Oxoglutarate + L-Cysteine + 0.0403197 prot_AKU25544.1 => Glutamate + Mercaptopyruvate | cytosol | 2.6.1.1 | IB49_02630 | -
L-cysteine:2-oxoglutarate aminotransferase (reversible) | Glutamate + Mercaptopyruvate + 0.480514 prot_AKU25544.1 => 2-Oxoglutarate + L-Cysteine | cytosol | 2.6.1.1 | IB49_02630 | -
L-cysteine:2-oxoglutarate aminotransferase | 2-Oxoglutarate + L-Cysteine + 0.0323891 prot_AKU26187.1 => Glutamate + Mercaptopyruvate | cytosol | 2.6.1.1 | IB49_06635 | -
L-cysteine:2-oxoglutarate aminotransferase (reversible) | Glutamate + Mercaptopyruvate + 0.0641176 prot_AKU26187.1 => 2-Oxoglutarate + L-Cysteine | cytosol | 2.6.1.1 | IB49_06635 | -
L-cysteate:2-oxoglutarate aminotransferase | 2-Oxoglutarate + L-Cysteate + 0.0675047 prot_AKU25544.1 => L-Glutamate + 3-Sulfopyruvate | cytosol | 2.6.1.1 | IB49_02630 | -
L-cysteate:2-oxoglutarate aminotransferase (reversible) | L-Glutamate + 3-Sulfopyruvate + 0.0181675 prot_AKU25544.1 => 2-Oxoglutarate + L-Cysteate | cytosol | 2.6.1.1 | IB49_02630 | -
L-cysteate:2-oxoglutarate aminotransferase | 2-Oxoglutarate + L-Cysteate + 0.320942 prot_AKU26187.1 => L-Glutamate + 3-Sulfopyruvate | cytosol | 2.6.1.1 | IB49_06635 | -
L-cysteate:2-oxoglutarate aminotransferase (reversible) | L-Glutamate + 3-Sulfopyruvate + 0.00330099 prot_AKU26187.1 => 2-Oxoglutarate + L-Cysteate | cytosol | 2.6.1.1 | IB49_06635 | -
3-sulfino-L-alanine:2-oxoglutarate aminotransferase | 2-Oxoglutarate + 3-Sulfino-L-alanine + 0.0580371 prot_AKU25544.1 => L-Glutamate + 3-Sulfinylpyruvate | cytosol | 2.6.1.1 | IB49_02630 | -
3-sulfino-L-alanine:2-oxoglutarate aminotransferase (reversible) | L-Glutamate + 3-Sulfinylpyruvate + 0.268613 prot_AKU25544.1 => 2-Oxoglutarate + 3-Sulfino-L-alanine | cytosol | 2.6.1.1 | IB49_02630 | -
3-sulfino-L-alanine:2-oxoglutarate aminotransferase | 2-Oxoglutarate + 3-Sulfino-L-alanine + 0.29374 prot_AKU26187.1 => L-Glutamate + 3-Sulfinylpyruvate | cytosol | 2.6.1.1 | IB49_06635 | -
3-sulfino-L-alanine:2-oxoglutarate aminotransferase (reversible) | L-Glutamate + 3-Sulfinylpyruvate + 0.015464 prot_AKU26187.1 => 2-Oxoglutarate + 3-Sulfino-L-alanine | cytosol | 2.6.1.1 | IB49_06635 | -
(reversible) | 2-Oxoglutarate + L-Methionine + 1.13072 prot_AKU27487.1 => L-Glutamate + 4-Methylthio-2-oxobutanoic acid | cytosol | 2.6.1.5, 2.6.1.57 | IB49_15040 | -
2-keto-4-methylthiobutyrate transamination | L-Glutamate + 4-Methylthio-2-oxobutanoic acid + 0.00104421 prot_AKU27487.1 => 2-Oxoglutarate + L-Methionine | cytosol | 2.6.1.5, 2.6.1.57 | IB49_15040 | -
2-aminobutanoate:2-oxoglutarate aminotransferase | 2-Oxoglutarate + (S)-2-Aminobutanoate + 0.195074 prot_AKU25964.1 => L-Glutamate + 2-Oxobutanoate | cytosol | 2.6.1.42 | IB49_05190 | -
ATP:L-methionine S-adenosyltransferase (reversible) | H2O + ATP + L-Methionine + 1.3844 prot_AKU26125.1 => Orthophosphate + Diphosphate + S-Adenosyl-L-methionine | cytosol | 2.5.1.6 | IB49_06120 | -
ATP:L-methionine S-adenosyltransferase | Orthophosphate + Diphosphate + S-Adenosyl-L-methionine + 0.56248 prot_AKU26125.1 => H2O + ATP + L-Methionine | cytosol | 2.5.1.6 | IB49_06120 | -
S-Adenosyl-L-methionine:L-homocysteine S-methyltransferase (reversible) | S-Adenosyl-L-homocysteine + L-Methionine + H+ + 4.21339 prot_AKU27301.1 => S-Adenosyl-L-methionine + L-Homocysteine | cytosol | 2.1.1.10 | IB49_13860 | -
S-Adenosyl-L-methionine:L-homocysteine S-methyltransferase | S-Adenosyl-L-methionine + L-Homocysteine + 4.12866 prot_AKU27301.1 => S-Adenosyl-L-homocysteine + L-Methionine + H+ | cytosol | 2.1.1.10 | IB49_13860 | -
S-Adenosyl-L-homocysteine homocysteinylribohydrolase | H2O + S-Adenosyl-L-homocysteine + 0.14361 prot_AKU25853.1 => Adenine + S-Ribosyl-L-homocysteine | cytosol | 3.2.2.9 | IB49_04580 | -
S-(5-deoxy-D-ribos-5-yl)-L-homocysteine homocysteine-lyase [(4S)-4,5-dihydroxypentan-2,3-dione-forming] | S-Ribosyl-L-homocysteine + 0.56672 prot_AKU26137.1 => L-Homocysteine + (S)-4,5-Dihydroxypentane-2,3-dione | cytosol | 4.4.1.21 | IB49_06190 | -
O-acetyl-L-homoserine acetate-lyase (L-homocysteine forming) (reversible) | Acetate + Sulfite + L-Homocysteine + Thioredoxin disulfide + 0.0544177 prot_AKU25851.1 => Thiosulfate + Thioredoxin + O-Acetyl-L-homoserine | cytosol | - | IB49_04570 | -
O-acetyl-L-homoserine acetate-lyase (L-homocysteine forming) | Thiosulfate + Thioredoxin + O-Acetyl-L-homoserine + 0.535658 prot_AKU25851.1 => Acetate + Sulfite + L-Homocysteine + Thioredoxin disulfide | cytosol | - | IB49_04570 | -
O-acetyl-L-homoserine acetate-lyase (L-homocysteine forming) (reversible) | Acetate + Sulfite + L-Homocysteine + Thioredoxin disulfide + 0.890425 prot_AKU27005.1 => Thiosulfate + Thioredoxin + O-Acetyl-L-homoserine | cytosol | - | IB49_11840 | -
O-acetyl-L-homoserine acetate-lyase (L-homocysteine forming) | Thiosulfate + Thioredoxin + O-Acetyl-L-homoserine + 2.68055 prot_AKU27005.1 => Acetate + Sulfite + L-Homocysteine + Thioredoxin disulfide | cytosol | - | IB49_11840 | -
O-acetyl-L-homoserine acetate-lyase (L-homocysteine forming) (reversible) | Acetate + Sulfite + L-Homocysteine + Thioredoxin disulfide + 0.887024 prot_AKU27429.1 => Thiosulfate + Thioredoxin + O-Acetyl-L-homoserine | cytosol | - | IB49_14655 | -
O-acetyl-L-homoserine acetate-lyase (L-homocysteine forming) | Thiosulfate + Thioredoxin + O-Acetyl-L-homoserine + 0.284646 prot_AKU27429.1 => Acetate + Sulfite + L-Homocysteine + Thioredoxin disulfide | cytosol | - | IB49_14655 | -
O-acetyl-L-serine:thiosulfate 2-amino-2-carboxyethyltransferase (reversible) | Acetate + H+ + S-Sulfo-L-cysteine + 0.78192 prot_AKU26812.1 => Thiosulfate + O-Acetyl-L-serine | cytosol | 2.5.1.144 | IB49_10545 | -
O-acetyl-L-serine:thiosulfate 2-amino-2-carboxyethyltransferase | Thiosulfate + O-Acetyl-L-serine + 1.80208 prot_AKU26812.1 => Acetate + H+ + S-Sulfo-L-cysteine | cytosol | 2.5.1.144 | IB49_10545 | -
O3-acetyl-L-serine:L-homocysteine S-(2-amino-2-carboxyethyl)transferase | L-Homocysteine + O-Acetyl-L-serine + 0.0532075 prot_AKU25852.1 => Acetate + H+ + L-Cystathionine | cytosol | 2.5.1.134 | IB49_04575 | -
L-cystathionine L-homocysteine-lyase (deaminating; pyruvate-forming) | H2O + L-Cystathionine + 1.25804 prot_AKU26190.1 => Ammonia + Pyruvate + H+ + L-Homocysteine | cytosol | 4.4.1.13 | IB49_06650 | -
L-cystine thiocysteine-lyase (deaminating; pyruvate-forming) (reversible) | Ammonia + Pyruvate + H+ + Thiocysteine + 0.0256889 prot_AKU26190.1 => H2O + L-Cystine | cytosol | 4.4.1.1, 4.4.1.13, 4.4.1.35 | IB49_06650 | -
L-cystine thiocysteine-lyase (deaminating; pyruvate-forming) | H2O + L-Cystine + 0.268256 prot_AKU26190.1 => Ammonia + Pyruvate + H+ + Thiocysteine | cytosol | 4.4.1.1, 4.4.1.13, 4.4.1.35 | IB49_06650 | -
L-cystine thiocysteine-lyase (deaminating; pyruvate-forming) (reversible) | Ammonia + Pyruvate + H+ + Thiocysteine + 0.324637 prot_AKU25851.1 => H2O + L-Cystine | cytosol | 4.4.1.1, 4.4.1.13, 4.4.1.35 | IB49_04570 | -
L-cystine thiocysteine-lyase (deaminating; pyruvate-forming) | H2O + L-Cystine + 0.72214 prot_AKU25851.1 => Ammonia + Pyruvate + H+ + Thiocysteine | cytosol | 4.4.1.1, 4.4.1.13, 4.4.1.35 | IB49_04570 | -
L-cystine thiocysteine-lyase (deaminating; pyruvate-forming) (reversible) | Ammonia + Pyruvate + H+ + Thiocysteine + 1.14556 prot_AKU27430.1 => H2O + L-Cystine | cytosol | 4.4.1.1, 4.4.1.13, 4.4.1.35 | IB49_14660 | -
L-cystine thiocysteine-lyase (deaminating; pyruvate-forming) | H2O + L-Cystine + 1.56409 prot_AKU27430.1 => Ammonia + Pyruvate + H+ + Thiocysteine | cytosol | 4.4.1.1, 4.4.1.13, 4.4.1.35 | IB49_14660 | -
L-cystathionine L-homocysteine-lyase (deaminating; pyruvate-forming) | H2O + L-Cystathionine + 2.83374 prot_AKU27430.1 => Ammonia + Pyruvate + H+ + L-Homocysteine | cytosol | 4.4.1.13 | IB49_14660 | -
L-methionine:oxidized-thioredoxin S-oxidoreductase | Thioredoxin + L-Methionine S-oxide + 0.259911 prot_AKU26084.1 => H2O + L-Methionine + Thioredoxin disulfide | cytosol | 1.8.4.13, 1.8.4.14 | IB49_05855 | -
L-methionine methanethiol-lyase (deaminating;2-oxobutanoate-forming) | H2O + L-Methionine + 0.199182 prot_AKU25851.1 => Ammonia + H+ + 2-Oxobutanoate + Methanethiol | cytosol | 4.4.1.11 | IB49_04570 | -
O-acetyl-L-homoserine:hydrogen sulfide S-(3-amino-3-carboxypropyl)transferase; | Hydrogen sulfide + O-Acetyl-L-homoserine + 1.58803 prot_AKU27005.1 => Acetate + H+ + L-Homocysteine | cytosol | 2.5.1.49 | IB49_11840 | -
O-Acetyl-L-homoserine succinate-lyase (adding cysteine) | L-Cysteine + O-Acetyl-L-homoserine + 1.60382 prot_AKU25851.1 => Acetate + H+ + L-Cystathionine | cytosol | 2.5.1.48 | IB49_04570 | -
O-Acetyl-L-homoserine succinate-lyase (adding cysteine) | L-Cysteine + O-Acetyl-L-homoserine + 0.665916 prot_AKU27429.1 => Acetate + H+ + L-Cystathionine | cytosol | 2.5.1.48 | IB49_14655 | -
(R)-2-hydroxyacid:NAD+ oxidoreductase (reversible) | NADH + H+ + 3-Sulfopyruvate + 0.00210861 prot_AKU25598.1 => NAD+ + (S)-3-Sulfolactate | cytosol | 1.1.1.310 | IB49_03020 | -
(R)-2-hydroxyacid:NAD+ oxidoreductase | NAD+ + (S)-3-Sulfolactate + 0.914817 prot_AKU25598.1 => NADH + H+ + 3-Sulfopyruvate | cytosol | 1.1.1.310 | IB49_03020 | -
(2R)-3-sulfolactate:NADP+ oxidoreductase (reversible) | NADPH + H+ + 3-Sulfopyruvate + 0.168505 prot_AKU25409.1 => NADP+ + (2R)-3-Sulfolactate | cytosol | 1.1.1.338 | IB49_01645 | -
(2R)-3-sulfolactate:NADP+ oxidoreductase | NADP+ + (2R)-3-Sulfolactate + 1.62462 prot_AKU25409.1 => NADPH + H+ + 3-Sulfopyruvate | cytosol | 1.1.1.338 | IB49_01645 | -
L-cysteine hydrogen-sulfide-lyase (deaminating; pyruvate-forming) | H2O + L-Cysteine + 0.114572 prot_AKU26190.1 => Ammonia + Pyruvate + H+ + Hydrogen sulfide | cytosol | 4.4.1.1, 4.4.1.13, 4.4.1.28 | IB49_06650 | -
O-phospho-L-serine:hydrogen-sulfide 2-amino-2-carboxyethyltransferase | Hydrogen sulfide + O-Phospho-L-serine + 0.71163 prot_AKU26812.1 => Orthophosphate + L-Cysteine | cytosol | 2.5.1.47, 2.5.1.65 | IB49_10545 | -
L-cysteine hydrogen-sulfide-lyase (deaminating; pyruvate-forming) | H2O + L-Cysteine + 2.76054 prot_AKU25851.1 => Ammonia + Pyruvate + H+ + Hydrogen sulfide | cytosol | 4.4.1.1, 4.4.1.13, 4.4.1.28 | IB49_04570 | -
L-cysteine hydrogen-sulfide-lyase (deaminating; pyruvate-forming) | H2O + L-Cysteine + 3.33224 prot_AKU27430.1 => Ammonia + Pyruvate + H+ + Hydrogen sulfide | cytosol | 4.4.1.1, 4.4.1.13, 4.4.1.28 | IB49_14660 | -
O-Succinyl-L-homoserine succinate-lyase (adding cysteine) | L-Cysteine + O-Succinyl-L-homoserine + 0.577866 prot_AKU25851.1 => Succinate + H+ + L-Cystathionine | cytosol | 2.5.1.48 | IB49_04570 | -
O-Succinyl-L-homoserine succinate-lyase (adding cysteine) | L-Cysteine + O-Succinyl-L-homoserine + 1.86617 prot_AKU27429.1 => Succinate + H+ + L-Cystathionine | cytosol | 2.5.1.48 | IB49_14655 | -
O-phospho-L-serine:hydrogen-sulfide 2-amino-2-carboxyethyltransferase (reversible) | Orthophosphate + L-Cysteine + 2.48155 prot_AKU26812.1 => Hydrogen sulfide + O-Phospho-L-serine | cytosol | 2.5.1.47, 2.5.1.65 | IB49_10545 | -
3-Mercaptolactate:NAD+ oxidoreductase (reversible) | NADH + H+ + Mercaptopyruvate + 0.0533785 prot_AKU27179.1 => NAD+ + 3-Mercaptolactate | cytosol | 1.1.1.27 | IB49_12995 | -
3-Mercaptolactate:NAD+ oxidoreductase | NAD+ + 3-Mercaptolactate + 0.131813 prot_AKU27179.1 => NADH + H+ + Mercaptopyruvate | cytosol | 1.1.1.27 | IB49_12995 | -
O-Succinyl-L-homoserine succinate-lyase (deaminating; 2-oxobutanoate-forming) | H2O + O-Succinyl-L-homoserine + 0.650133 prot_AKU27429.1 => Ammonia + Succinate + 2 H+ + 2-Oxobutanoate | cytosol | 2.5.1.48 | IB49_14655 | -
methylthioadenosine methylthioribohydrolase | H2O + 5'-Methylthioadenosine + 0.030421 prot_AKU25853.1 => Adenine + 5-Methylthio-D-ribose | cytosol | 3.2.2.9, 3.2.2.16 | IB49_04580 | -
ATP:S5-methyl-5-thio-D-ribose 1-phosphotransferase | ATP + 5-Methylthio-D-ribose + 2.10516 prot_AKU27485.1 => ADP + H+ + S-Methyl-5-thio-D-ribose 1-phosphate | cytosol | 2.7.1.100 | IB49_15030 | -
ATP:S5-methyl-5-thio-D-ribose 1-phosphotransferase (reversible) | ADP + H+ + S-Methyl-5-thio-D-ribose 1-phosphate + 2.06681 prot_AKU27485.1 => ATP + 5-Methylthio-D-ribose | cytosol | 2.7.1.100 | IB49_15030 | -
5-methylthio-5-deoxy-D-ribose-1-phosphate ketol-isomerase | S-Methyl-5-thio-D-ribose 1-phosphate + 1.9747 prot_AKU27484.1 => S-Methyl-5-thio-D-ribulose 1-phosphate | cytosol | 5.3.1.23 | IB49_15025 | -
5-methylthio-5-deoxy-D-ribose-1-phosphate ketol-isomerase (reversible) | S-Methyl-5-thio-D-ribulose 1-phosphate + 0.387334 prot_AKU27484.1 => S-Methyl-5-thio-D-ribose 1-phosphate | cytosol | 5.3.1.23 | IB49_15025 | -
2-hydroxy-5-(methylthio)-3-oxopent-1-enyl phosphate phosphohydrolase | H2O + 2-Hydroxy-3-keto-5-methylthiopentenyl-1-phosphate + 0.742352 prot_AKU27488.1 => Orthophosphate + 1,2-Dihydroxy-5-(methylthio)pent-1-en-3-one | cytosol | 3.1.3.77, 3.1.3.87 | IB49_15050 | -

Subsystem: Cysteine and methionine metabolism